Reactions with no subsystem in [Clostridium] sp. CAG:1013 (metagenomic species pangenome msp_0577) (part 2 of 2)
Subsystem of Gut microbiome atlas model msp_0577, a genome-scale metabolic model of [Clostridium] sp. CAG:1013 (metagenomic species pangenome msp_0577). It holds 340 reactions.

reaction | equation | compartment | EC | gene rule | PMID
uroporphyrinogen methyltransferase | 2 S-Adenosyl-L-methionine + UroporphyrinogenIII ⇌ 2 S-Adenosyl-homocysteine + 4 H+ + Sirohydrochlorin | cytosol | 2.1.1.107 | - | -
sirohydrochlorin ferrochelatase | Fe2+ + Sirohydrochlorin ⇌ 2 H+ + Siroheme | cytosol | - | - | -
Digalactosylceramide galactohydrolase | H2O + Digalactosylceramide → Galactose + Cerebroside | cytosol | 3.2.1.22 | - | -
N-Acetylmuramoyl-Ala amidohydrolase | H2O + N-Acetylmuramoyl-Ala ⇌ L-Alanine + N-Acetyl-D-muramoate | cytosol | 3.5.1.28 | - | -
N-Acetylmuramoyl-Ala amidohydrolase | H2O + N-Acetylmuramoyl-Ala ⇌ L-Alanine + N-Acetylmuramate | cytosol | 3.5.1.28 | - | -
Trihexosylceramide N-acetylhexosaminohydrolase | H2O + Globoside → N-Acetyl-D-chondrosamine + Trihexosylceramide | cytosol | 3.2.1.52 | - | -
3-Phospho-D-erythronate hydro-lyase | 3-Phospho-D-erythronate ⇌ H2O + Phosphoenol-4-deoxy-3-tetrulosonate | cytosol | 4.2.1.11 | - | -
(S)-4-Amino-5-oxopentanoate:NADP+ 5-oxidoreductase | NADP + Phosphate + L-Glutamate1-semialdehyde ⇌ NADPH + L-Glutamyl 1-phosphate | cytosol | 1.2.1.41 | - | -
Glycodeoxycholate amidohydrolase | H2O + Glycodeoxycholate ⇌ Glycine + Deoxycholate | cytosol | 3.5.1.24 | - | -
Taurodeoxycholate amidohydrolase | H2O + Taurodeoxycholate ⇌ Taurine + Deoxycholate | cytosol | 3.5.1.24 | - | -
ATP:L-methione S-adenosyltransferase | H2O + ATP + Selenomethionine ⇌ Phosphate + PPi + Se-Adenosylselenomethionine | cytosol | 2.5.1.6 | - | -
dTDP-6-deoxy-L-mannose:NADP+ 4-oxidoreductase | NADPH + H+ + GDP-4-oxo-L-rhamnose → NADP + GDP-L-rhamnose | cytosol | 1.1.1.133 | - | -
rxn03282 | NAD + 5beta-Cholestane-3alpha,7alpha,26-triol ⇌ NADH + H+ + 3alpha,7alpha-Dihydroxy-5beta-cholestan-26-al | cytosol | 1.1.1.1 | - | -
Bilirubin beta-diglucuronide glucuronosohydrolase | 2 H2O + 4 H+ + Bilirubin-bisglucuronoside → 2 Glucuronate + D-Urobilinogen | cytosol | 3.2.1.31 | - | -
Bilirubin beta-diglucuronide glucuronosohydrolase | 2 H2O + 6 H+ + Bilirubin-bisglucuronoside + Donor ⇌ 2 Glucuronate + D-Urobilinogen + Oxidized donor | cytosol | 1.-.-.-, 3.2.1.31 | - | -
Undecaprenyl-diphospho-N-acetylmuramoyl-(N-acetylglucosamine)- | ATP + NH3 + Undecaprenyl-diphospho-N-acetylmuramoyl--N-acetylglucosamine-L-ala-D-glu-meso-2-6-diaminopimeloyl-D-ala-D-ala → ADP + Phosphate + H+ + Undecaprenyl-diphospho-N-acetylmuramoyl-(N-acetylglucosamine)-L-alanyl-D-glutaminyl-meso-2,6-diaminopimeloyl-D-alanyl-D-alanine | cytosol | 6.3.1.2 | - | -
Gal-beta1->3GalNAc-beta1->4Gal-beta1->4Glc-beta1->1'Cer | H2O + GA1 → Galactose + GA2 | cytosol | 3.2.1.23 | - | -
beta-D-Galactosyl-1,4-beta-D-glucosylceramide | H2O + GA2 → N-Acetyl-D-chondrosamine + LacCer | cytosol | 3.2.1.52 | - | -
Acylneuraminyl hydrolase | H2O + GQ1 → Neu5Ac + GT1b | cytosol | 3.2.1.18 | - | -
rxn03467 | H2O + GT1b → Neu5Ac + GD1b | cytosol | 3.2.1.18 | - | -
rxn03548 | trans-3-Chloro-2-propene-1-ol → 2 H+ + 3-Chloroallyl aldehyde | cytosol | 1.1.1.1 | - | -
rxn03549 | cis-3-Chloro-2-propene-1-ol → 2 H+ + 3-Chloroallyl aldehyde | cytosol | 1.1.1.1 | - | -
trans-hexaprenyltranstransferase | Isopentenyldiphosphate + all-trans-Hexaprenyl diphosphate → PPi + all-trans-Heptaprenyl diphosphate | cytosol | 2.5.1.30 | - | -
rxn12008 | Isopentenyldiphosphate + all-trans-Heptaprenyl diphosphate → PPi + Farnesylfarnesylgeraniol | cytosol | 2.5.1.- | - | -
(E)-octaprenyl-diphosphate:isopentenyl-diphosphate | Isopentenyldiphosphate + Farnesylfarnesylgeraniol → PPi + Solanesyl diphosphate | cytosol | 2.5.1.11 | - | -
(E)-nonaprenyl-diphosphate:isopentenyl-diphosphatenonaprenyltranstransferase | Isopentenyldiphosphate + Solanesyl diphosphate → PPi + all trans Decaprenyl diphosphate | cytosol | 2.5.1.- | - | -
di-trans,poly-cis-decaprenyl-diphosphate:isopentenyl-diphosphate | Isopentenyldiphosphate + all trans Decaprenyl diphosphate → PPi + Bactoprenyl diphosphate | cytosol | 2.5.1.31 | - | -
murein polymerizing transglycosylase 2 (three linked units) | Undecaprenyl-diphospho-N-acetylmuramoyl--N-acetylglucosamine-L-ala-D-glu-meso-2-6-diaminopimeloyl-D-ala-D-ala + two linked disacharide pentapeptide murein units (uncrosslinked, middle of chain) ⇌ Bactoprenyl diphosphate + three linked disacharide pentapeptide murein units (uncrosslinked, middle of chain) | cytosol | - | - | -
murein crosslinking transpeptidase 1A:(A2pm->D-ala) (periplasm) | three linked disacharide pentapeptide murein units (uncrosslinked, middle of chain) ⇌ 2 D-Alanine + three disacharide linked murein units (pentapeptide crosslinked tetrapeptide (A2pm->D-ala) tetrapeptide corsslinked tetrapeptide (A2pm->D-ala)) (middle of chain) | cytosol | - | - | -
murein D,D-carboxypeptidase (murein5px4p) (periplasm) | H2O + two disacharide linked murein units, pentapeptide crosslinked tetrapeptide (A2pm->D-ala) (middle of chain) ⇌ D-Alanine + two disacharide linked murein units, tetrapeptide corsslinked tetrapeptide (A2pm->D-ala) (middle of chain) | cytosol | 3.4.16.4 | - | -
murein D,D-carboxypeptidase (murein5px4px4p) (periplasm) | H2O + three disacharide linked murein units (pentapeptide crosslinked tetrapeptide (A2pm->D-ala) tetrapeptide corsslinked tetrapeptide (A2pm->D-ala)) (middle of chain) ⇌ D-Alanine + three disacharide linked murein units (tetrapeptide crosslinked tetrapeptide (A2pm->D-ala) & tetrapeptide corsslinked tetrapeptide (A2pm->D-ala)) (middle of chain) | cytosol | 3.4.16.4 | - | -
murein D,D-carboxypeptidase (murein5p5p) (periplasm) | H2O + two linked disacharide pentapeptide murein units (uncrosslinked, middle of chain) ⇌ D-Alanine + two linked disacharide pentapeptide and tetrapeptide murein units (uncrosslinked, middle of chain) | cytosol | 3.4.16.4 | - | -
murein D,D-carboxypeptidase (murein5p4p) (periplasm) | H2O + two linked disacharide pentapeptide and tetrapeptide murein units (uncrosslinked, middle of chain) ⇌ D-Alanine + two linked disacharide tetrapeptide murein units (uncrosslinked, middle of chain) | cytosol | 3.4.16.4 | - | -
murein D,D-carboxypeptidase (murein5p3p) (periplasm) | H2O + two linked disacharide pentapeptide and tripeptide murein units (uncrosslinked, middle of chain) ⇌ D-Alanine + two linked disacharide tetrapeptide and tripeptide murein units (uncrosslinked, middle of chain) | cytosol | 3.4.16.4 | - | -
murein L,D-carboxypeptidase (murein4p4p) (periplasm) | H2O + two linked disacharide tetrapeptide murein units (uncrosslinked, middle of chain) ⇌ D-Alanine + two linked disacharide tetrapeptide and tripeptide murein units (uncrosslinked, middle of chain) | cytosol | 3.4.17.13 | - | -
murein L,D-carboxypeptidase (murein4p3p) (periplasm) | H2O + two linked disacharide tetrapeptide and tripeptide murein units (uncrosslinked, middle of chain) ⇌ D-Alanine + two linked disacharide tripeptide murein units (uncrosslinked, middle of chain) | cytosol | 3.4.17.13 | - | -
murein D,D-endopeptidase (murein5px4p) (periplasm) | H2O + two disacharide linked murein units, pentapeptide crosslinked tetrapeptide (A2pm->D-ala) (middle of chain) ⇌ two linked disacharide pentapeptide and tetrapeptide murein units (uncrosslinked, middle of chain) | cytosol | - | - | -
(R)-2-Hydroxyacid:NADP+ oxidoreductase | NADP + (S)-3-Sulfolactate ⇌ NADPH + H+ + 3-Sulfopyruvate | cytosol | 1.1.1.272 | - | -
reduced-riboflavin:NADP+ oxidoreductase | NADPH + H+ + Riboflavin → NADP + Reduced riboflavin | cytosol | 1.5.1.30 | - | -
rxn04866 | NADPH + H+ + GDP-4-keto-6-L-deoxygalactose → NADP + GDP-L-fucose | cytosol | 1.1.1.271 | - | -
L-iditol:NAD+ 2-oxidoreductase | NADH + H+ + L-Sorbose → NAD + L-Iditol | cytosol | 1.1.1.14 | - | -
CoA:NADP+ oxidoreductase | NADPH + H+ + CoA-disulfide → NADP + 2 CoA | cytosol | 1.8.1.14 | - | -
5'-ribonucleotide phosphohydrolase | H2O + 5'-Ribonucleotide → Phosphate + H+ + Ribonucleoside | cytosol | 3.1.3.5 | - | -
cysteine synthase (Thiosulfate) | H2S2O3 + O-Acetyl-L-serine + trdrd → Acetate + Sulfite + L-Cysteine + trdox | cytosol | 4.2.99.8, 2.5.1.47, 2.5.1.49 | - | -
Chloride:hydrogen-peroxide oxidoreductase | H2O2 + 2 Cl- + 2 RH ⇌ 2 H2O + 2 RCl | cytosol | 1.11.1.10 | - | -
chloride:hydrogen-peroxide oxidoreductase | H2O2 + Cl- + RH ⇌ 2 H2O + RCl | cytosol | 1.11.1.10 | - | -
Acyl-CoA hydrolase | H2O + Acyl-CoA → CoA + Carboxylic acid + H+ | cytosol | 3.1.2.18, 3.1.2.19, 3.1.2.20 | - | -
Secondary_alcohol:NAD+ oxidoreductase | NADH + H+ + Ketone → NAD + Secondary alcohol | cytosol | 1.1.1.1 | - | -
primary_alcohol:NADP+ oxidoreductase | NADPH + H+ + RCHO → NADP + 1-Alcohol | cytosol | 1.1.1.2, 1.1.1.71 | - | -
Dethiobiotin:sulfur sulfurtransferase | 2 S-Adenosyl-L-methionine + S + Dethiobiotin → 2 L-Methionine + BIOT + 2 5'-Deoxyadenosine | cytosol | 2.8.1.6 | - | -
Formate acetyltransferase-glycine | S-Adenosyl-L-methionine + Dihydroflavodoxin + [Formate C-acetyltransferase]-glycine ⇌ L-Methionine + 5'-Deoxyadenosine + Flavodoxin semiquinone + [Formate C-acetyltransferase]-glycin-2-yl radical | cytosol | 1.97.1.4 | - | -
L-Histidinal:NAD+ oxidoreductase | 2 NADH + H+ + L-Histidine → H2O + 2 NAD + L-Histidinal | cytosol | 1.1.1.23 | - | -
(S)-2-Hydroxy-acid:oxygen 2-oxidoreductase | O2 + (S)-2-Hydroxyacid → H2O2 + 2-Oxo acid | cytosol | 1.1.3.15 | - | -
rxn05778 | NADH + NH3 + 2-Oxo acid → H2O + NAD + alpha-Amino acid | cytosol | 1.4.1.1, 1.4.1.2, 1.4.1.3, 1.4.1.4, 1.4.1.5, 1.4.1.7, 1.4.1.8, 1.4.1.9, 1.4.1.10, 1.4.1.12, 1.4.1.15, 1.4.1.19, 1.4.1.20 | - | -
rxn05779 | NADPH + NH3 + 2-Oxo acid → H2O + NADP + alpha-Amino acid | cytosol | 1.4.1.1, 1.4.1.2, 1.4.1.3, 1.4.1.4, 1.4.1.5, 1.4.1.7, 1.4.1.8, 1.4.1.9, 1.4.1.10, 1.4.1.12, 1.4.1.15, 1.4.1.19, 1.4.1.20 | - | -
triacylglycerol acylhydrolase | H2O + Triglyceride → Carboxylic acid + H+ + 1,2-Diacyl-sn-glycerol | cytosol | 3.1.1.3, 3.1.1.34, 3.1.1.79 | - | -
1,2-Diacyl-sn-glycerol acylhydrolase | H2O + 1,2-Diacyl-sn-glycerol → Carboxylic acid + H+ + 2-Glyceride | cytosol | 3.1.1.3 | - | -
acyl-[acyl-carrier-protein]:NAD+ oxidoreductase | NADH + H+ + trans-2,3-Dehydroacyl-[acyl-carrier protein] → NAD + Acyl-[acyl-carrier protein] | cytosol | 1.3.1.9 | - | -
NADH:ubiquinone oxidoreductase | NADH + H+ + Q → NAD + QH2 | cytosol | 1.6.5.3 | - | -
Protein-tyrosine-phosphate phosphohydrolase | H2O + Protein tyrosine phosphate → Phosphate + H+ + Protein tyrosine | cytosol | 3.1.3.48 | - | -
rxn06285 | S-Adenosyl-L-methionine + DNA adenine → S-Adenosyl-homocysteine + H+ + DNA 6-methylaminopurine | cytosol | 2.1.1.72 | - | -
tRNA-uridine uracilmutase | tRNA uridine → tRNA pseudouridine | cytosol | 5.4.99.12 | - | -
alpha-L-fucoside fucohydrolase | H2O + alpha-L-Fucoside → Alcohol + L-Fucose | cytosol | 3.2.1.51 | - | -
S-Adenosyl-L-methionine:unsaturated-phospholipid methyltransferase | S-Adenosyl-L-methionine + Phospholipid olefinic fatty acid → S-Adenosyl-homocysteine + H+ + Phospholipid cyclopropane fatty acid | cytosol | 2.1.1.79 | - | -
ADP-D-ribosyl-[dinitrogen reductase] ADPribosylhydrolase | H2O + ADP-D-ribosyl-[dinitrogen reductase] ⇌ ADP-D-ribose + [Dinitrogen reductase] | cytosol | 3.2.2.24 | - | -
rxn06394 | H2O + GM3 → Neu5Ac + LacCer | cytosol | 3.2.1.18 | - | -
5,10-Methylenetetrahydrofolate:tRNA-UpsiC | 5-10-Methylenetetrahydrofolate + FADH2 + tRNA UpsiC → FAD + Tetrahydrofolate + tRNA TpsiC | cytosol | 2.1.1.74 | - | -
tRNA-guanine:queuine tRNA-ribosyltransferase | Base Q + tRNA guanine → H+ + Guanine + tRNA queuine | cytosol | 2.4.2.29 | - | -
Monoamide of a dicarboxylic acid amidohydrolase | H2O + Monoamide of a dicarboxylic acid → NH3 + Dicarboxylate | cytosol | 3.5.1.3 | - | -
(S)-2-haloacid halidohydrolase | H2O + (S)-2-Haloacid ⇌ 2 H+ + Halide + (R)-2-Hydroxyacid | cytosol | 3.8.1.2, 3.8.1.10 | - | -
Monocarboxylic acid amide amidohydrolase | H2O + Monocarboxylic acid amide → NH3 + Carboxylic acid | cytosol | 3.5.1.4 | - | -
S-(2-Hydroxyacyl)glutathione hydrolase | H2O + S-(2-Hydroxyacyl)glutathione → GSH + 2-Hydroxy carboxylate | cytosol | 3.1.2.6 | - | -
arsenate reductase | 2 GSH + 2 H+ + Arsenate ⇌ H2O + Oxidized glutathione + Arsenite | cytosol | 1.20.4.1 | - | -
glutathione:NAD+ oxidoreductase | NADH + H+ + Oxidized glutathione → NAD + 2 GSH | cytosol | 1.8.1.7 | - | -
Aminoacyl-tRNA aminoacylhydrolase | H2O + N-Substituted aminoacyl-tRNA → H+ + tRNA + N-Substituted amino acid | cytosol | 3.1.1.29 | - | -
2'-Deoxyribonucleoside triphosphate:oxydized-thioredoxin | Ribonucleoside triphosphate + trdrd → H2O + 2'-Deoxyribonucleoside triphosphate + trdox | cytosol | 1.17.4.2 | - | -
Digalactosyl-diacylglycerol galactohydrolase | H2O + DGDG → Galactose + MGDG | cytosol | 3.2.1.22 | - | -
rxn06760 | H2O + GD1a → Neu5Ac + GM1 | cytosol | 3.2.1.18 | - | -
D-Galactosyl-N-acetyl-D-galactosaminyl-(N-acetylneuraminyl)-D- | H2O + GM1 → Galactose + GM2 | cytosol | 3.2.1.23 | - | -
rxn06752 | H2O + GM2 → Neu5Ac + GA2 | cytosol | 3.2.1.18 | - | -
Cyanoglycoside glucohydrolase | H2O + Cyanoglycoside → D-Glucose + Cyanohydrin | cytosol | 3.2.1.21 | - | -
rxn06889 | cis-3-Chloro-2-propene-1-ol → 2 H+ + cis-3-Chloroallyl aldehyde | cytosol | 1.1.1.1 | - | -
Formyl-L-methionyl peptide amidohydrolase | H2O + Formyl-L-methionyl peptide ⇌ Formate + H+ + Methionyl peptide | cytosol | 3.5.1.88 | - | -
rubredoxin:superoxide oxidoreductase | 2 H+ + O2- + Reduced rubredoxin ⇌ H2O2 + Oxidized rubredoxin | cytosol | 1.15.1.2 | - | -
rxn07056 | H2O + Amide → NH3 + Carboxylic acid | cytosol | 3.5.1.1, 3.5.1.2, 3.5.1.3, 3.5.1.4, 3.5.1.5, 3.5.1.6, 3.5.1.12, 3.5.1.19, 3.5.1.20, 3.5.1.29, 3.5.1.30, 3.5.1.35, 3.5.1.38, 3.5.1.42, 3.5.1.43, 3.5.1.44 | - | -
NADH:quinone oxidoreductase | NADH + H+ + Chinone → NAD + Quinol | cytosol | 1.6.5.2 | - | -
3-oxoacyl-[acyl-carrier-protein] reductase (n-C12:1) | NADPH + H+ + 3-oxo-cis-dodec-5-enoyl-[acyl-carrier protein] → NADP + (R)-3-hydroxy-cis-dodec-5-enoyl-[acyl-carrier protein] | cytosol | 1.1.1.100 | - | -
3-oxoacyl-[acyl-carrier-protein] reductase (n-C14:1) | NADPH + H+ + 3-oxo-cis-myristol-7-eoyl-[acyl-carrier protein] → NADP + (R)-3-hydroxy-cis-myristol-7-eoyl-[acyl-carrier protein] | cytosol | 1.1.1.100 | - | -
3-oxoacyl-[acyl-carrier-protein] reductase (n-C16:1) | NADPH + H+ + 3-oxo-cis-palm-9-eoyl-[acyl-carrier protein] → NADP + (R)-3-hydroxy-cis-palm-9-eoyl-[acyl-carrier protein] | cytosol | 1.1.1.100 | - | -
3-oxoacyl-[acyl-carrier-protein] reductase (n-C18:0) | NADPH + H+ + 3-Oxooctadecanoyl-[acyl-carrier protein] → NADP + R-3-Hydroxyoctadecanoyl-acyl-carrierprotein- | cytosol | 1.1.1.100 | - | -
3-oxoacyl-[acyl-carrier-protein] reductase (n-C18:1) | NADPH + H+ + 3-oxo-cis-vacc-11-enoyl-[acyl-carrier protein] → NADP + (R)-3-hydroxy-cis-vacc-11-enoyl-[acyl-carrier protein] | cytosol | 1.1.1.100 | - | -
3-oxoacyl-[acyl-carrier-protein] reductase (n-C4:0) | NADPH + H+ + Acetoacetyl-ACP → NADP + (R)-3-Hydroxyacyl-[acyl-carrier protein] | cytosol | 1.1.1.100 | - | -
Biotin synthase | S-Adenosyl-L-methionine + S + Dethiobiotin → L-Methionine + H+ + BIOT + 5'-Deoxyadenosine | cytosol | 2.8.1.6 | - | -
cyclopropane fatty acid synthase (Phosphatidylethanolamine, n-C16:0) | 2 S-Adenosyl-L-methionine + phosphatidylethanolamine dihexadec-9enoyl → 2 S-Adenosyl-homocysteine + 3 H+ + cyclopropane phosphatidylethanolamine dihexadec-9,10-cyclo-anoyl | cytosol | 2.1.1.79 | - | -
cyclopropane fatty acid synthase (Phosphatidylglycerol, n-C16:0) | 2 S-Adenosyl-L-methionine + Phosphatidylglycerol dihexadec-9-enoyl → 2 S-Adenosyl-homocysteine + 2 H+ + cyclopropane phosphatidylglycerol dihexadec-9,10-cyclo-anoyl | cytosol | 2.1.1.79 | - | -
cyclopropane fatty acid synthase (Phosphatidylethanolamine, n-C18:0) | 2 S-Adenosyl-L-methionine + phosphatidylethanolamine dioctadec-11-enoyl → 2 S-Adenosyl-homocysteine + 3 H+ + cyclopropane phosphatidylethanolamine dioctadec-11,12-cyclo-anoyl | cytosol | 2.1.1.79 | - | -
cyclopropane fatty acid synthase (Phosphatidylglycerol, n-C18:0) | 2 S-Adenosyl-L-methionine + Phosphatidylglycerol dioctadec-11-enoyl → 2 S-Adenosyl-homocysteine + 2 H+ + cyclopropane phosphatidylglycerol dioctadec-11,12-cyclo-anoyl | cytosol | 2.1.1.79 | - | -
diacylglycerol kinase (n-C12:0) | ATP + 1,2-Diacyl-sn-glycerol didodecanoyl → ADP + 1,2-didodecanoyl-sn-glycerol 3-phosphate | cytosol | 2.7.1.107 | - | -
diacylglycerol kinase (n-C14:0) | ATP + 1,2-Diacyl-sn-glycerol ditetradecanoyl → ADP + 1,2-ditetradecanoyl-sn-glycerol 3-phosphate | cytosol | 2.7.1.107 | - | -
diacylglycerol kinase (n-C14:1) | ATP + 1,2-Diacyl-sn-glycerol ditetradec-7-enoyl → ADP + 1,2-ditetradec-7-enoyl-sn-glycerol 3-phosphate | cytosol | 2.7.1.107 | - | -
diacylglycerol kinase (n-C16:0) | ATP + 1,2-Diacyl-sn-glycerol dihexadecanoyl → ADP + 1,2-dihexadecanoyl-sn-glycerol 3-phosphate | cytosol | 2.7.1.107 | - | -
diacylglycerol kinase (n-C16:1) | ATP + 1,2-Diacyl-sn-glycerol dihexadec-9-enoyl → ADP + 1,2-dihexadec-9-enoyl-sn-glycerol 3-phosphate | cytosol | 2.7.1.107 | - | -
diacylglycerol kinase (n-C18:0) | ATP + 1,2-Diacyl-sn-glycerol dioctadecanoyl → ADP + 1,2-dioctadecanoyl-sn-glycerol 3-phosphate | cytosol | 2.7.1.107 | - | -
diacylglycerol kinase (n-C18:1) | ATP + 1,2-Diacyl-sn-glycerol dioctadec-11-enoyl → ADP + 1,2-dioctadec-11-enoyl-sn-glycerol 3-phosphate | cytosol | 2.7.1.107 | - | -
enoyl-[acyl-carrier-protein] reductase (NADH) (n-C12:1) | NADH + H+ + trans-3-cis-5-dodecenoyl-[acyl-carrier protein] → NAD + cis-dodec-5-enoyl-[acyl-carrier protein] | cytosol | 1.3.1.9 | - | -
enoyl-[acyl-carrier-protein] reductase (NADH) (n-C14:1) | NADH + H+ + trans-3-cis-7-myristoleoyl-[acyl-carrier protein] → NAD + Tetradecenoyl-ACP | cytosol | 1.3.1.9 | - | -
enoyl-[acyl-carrier-protein] reductase (NADH) (n-C16:1) | NADH + H+ + trans-3-cis-9-palmitoleoyl-[acyl-carrier protein] → NAD + Hexadecenoyl-ACP | cytosol | 1.3.1.9 | - | -
enoyl-[acyl-carrier-protein] reductase (NADH) (n-C18:0) | NADH + H+ + trans-octadec-2-enoyl-[acyl-carrier protein] → NAD + Octadecanoyl-ACP | cytosol | 1.3.1.9 | - | -
enoyl-[acyl-carrier-protein] reductase (NADH) (n-C18:1) | NADH + H+ + trans-3-cis-11-vacceoyl-[acyl-carrier protein] → NAD + Octadecenoyl-ACP | cytosol | 1.3.1.9 | - | -
Glycerophosphodiester phosphodiesterase (Glycerophosphoserine) | H2O + Glycerophosphoserine → L-Serine + Glycerol-3-phosphate | cytosol | 3.1.4.46 | - | -
Glycerophosphodiester phosphodiesterase (Glycerophosphoglycerol) | H2O + Glycerophosphoglycerol → Glycerol-3-phosphate + Glycerol | cytosol | 3.1.4.46 | - | -
Lysyl-tRNA synthetase | ATP + L-Lysine + H+ + tRNA(Lys) → PPi + AMP + L-Lysine-tRNA (Lys) | cytosol | 6.1.1.6 | - | -
murein L,D-carboxypeptidase (murein5px4p) (periplasm) | H2O + two disacharide linked murein units, pentapeptide crosslinked tetrapeptide (A2pm->D-ala) (middle of chain) ⇌ Ala-Ala + two disacharide linked murein units, tripeptide crosslinked tetrapeptide (A2pm->D-ala) (middle of chain) | cytosol | 3.4.17.13 | - | -
murein L,D-carboxypeptidase (murein5p5p) (periplasm) | H2O + two linked disacharide pentapeptide murein units (uncrosslinked, middle of chain) ⇌ Ala-Ala + two linked disacharide pentapeptide and tripeptide murein units (uncrosslinked, middle of chain) | cytosol | 3.4.17.13 | - | -
murein L,D-carboxypeptidase (murein5px3p) (periplasm) | H2O + two disacharide linked murein units, pentapeptide corsslinked tripeptide (A2pm->A2pm) (middle of chain) ⇌ Ala-Ala + two disacharide linked murein units, tripeptide crosslinked tripeptide (A2pm->A2pm) (middle of chain) | cytosol | 3.4.17.13 | - | -
5'-nucleotidase (dIMP) | H2O + dIMP → Phosphate + H+ + Deoxyinosine | cytosol | 3.1.3.5 | - | -
Nucleoside triphosphate tripolyhydrolase | H2O + GTP → H+ + Guanosine + Triphosphate | cytosol | 3.1.5.1 | - | -
polyphosphate kinase | ATP + Phosphate + H+ ⇌ ADP + PPi | cytosol | 2.7.4.1 | - | -
UDP-N-acetyl-D-glucosamine pyrophosphohydrolase (periplasm) | H2O + UDP-N-acetylglucosamine → UMP + N-Acetyl-D-glucosamine1-phosphate | cytosol | 3.6.1.45 | - | -
UDPgalactose pyrophosphohydrolase | H2O + UDP-galactose → UMP + D-Galactose 1-phosphate | cytosol | 3.6.1.45 | - | -
UDP-D-glucuronate pyrophosphohydrolase (periplasm) | H2O + UDPglucuronate → UMP + D-Glucuronate 1-phosphate | cytosol | 3.6.1.45 | - | -
L-sorbitol dehydrogenase (L-sorbose-producing) | NADH + H+ + L-Sorbose → NAD + D-Gulitol | cytosol | 1.1.1.14 | - | -
1,4-alpha-glucan branching enzyme | Amylose ⇌ Glycogen | cytosol | 2.4.1.18 | - | -
cpd00155 phosphorylase | Phosphate + H+ + Glycogen ⇌ Glucose-1-phosphate + glycogen(n-1) | cytosol | 2.4.1.1 | - | -
glycogen phosphorylase | Phosphate + H+ + branching glycogen ⇌ Glucose-1-phosphate + glycogen(n-1)branch | cytosol | 2.4.1.1 | - | -
glycogen synthase (ADPGlc) | ADPglucose + glycogen(n-1) ⇌ ADP + Glycogen | cytosol | 2.4.1.21 | - | -
1,4-alpha-glucan branching enzyme (glycogen -> bglycogen) | Glycogen ⇌ branching glycogen | cytosol | 2.4.1.18 | - | -
glycogen synthase (UDPGlc) | UDP-glucose + glycogen(n-1) ⇌ UDP + Glycogen | cytosol | 2.4.1.11 | - | -
glutamate-5-semialdehyde dehydrogenase | NADH + L-Glutamyl 5-phosphate ⇌ NAD + Phosphate + L-Glutamate5-semialdehyde | cytosol | 1.2.1.41 | - | -
biotin synthase | S + Dethiobiotin → 2 H+ + BIOT | cytosol | 2.8.1.6 | - | -
4-amino-5-hydroxymethyl-2-methylpyrimidine synthetase | AIR → Phosphate + Glycolaldehyde + Toxopyrimidine | cytosol | - | - | -
dihydroxy-acid dehydratase (2,3-dihydroxy-3-methylpentanoate) | 2,3-Dihydroxy-3-methylvalerate → H2O + (R)-2-Oxo-3-methylpentanoate | cytosol | 4.2.1.9 | - | -
alpha-amylase | Starch ⇌ Dextrin | cytosol | 3.2.1.1 | - | -
alpha-N-arabinofuranosidase | 2 H2O + Arabinan ⇌ 3 L-Arabinose | cytosol | 3.2.1.55 | - | -
xylan 1,4-beta-xylosidase | H2O + 1,4-beta-D-Xylan ⇌ Xylose | cytosol | 3.2.1.37 | - | -
dCMP deaminase (CMP) | H2O + CMP + H+ → NH3 + UMP | cytosol | 3.5.4.12 | - | -
NAD kinase (GTP) | NAD + GTP → NADP + GDP | cytosol | 2.7.1.23 | - | -
NAD kinase (dGTP) | NAD + dGTP → NADP + dGDP | cytosol | 2.7.1.23 | - | -
NAD kinase (dTTP) | NAD + TTP → NADP + dTDP | cytosol | 2.7.1.23 | - | -
cob(I)alamin adenosyltransferase | H2O + ATP + Cbl ⇌ Phosphate + PPi + Calomide | cytosol | 2.5.1.17 | - | -
CDP-glycerol:poly(glycerophosphate) glycerophosphotransferase | 45 CDPglycerol + N-Acetyl-beta-D-mannosaminyl-1,4-N-acetyl-D- glucosaminyldiphosphoundecaprenol → 45 CMP + Prenol-45n teichoic acid | cytosol | 2.7.8.12 | - | -
isoheptadecanoyl-Diacylglycerol kinase | ATP + 1,2-Diisoheptadecanoyl-sn-glycerol → ADP + 1,2-diisoheptadecanoyl-sn-glycerol 3-phosphate | cytosol | 2.7.1.107 | - | -
anteisoheptadecanoyl-Diacylglycerol kinase | ATP + 1,2-Dianteisoheptadecanoyl-sn-glycerol → ADP + 1,2-dianteisoheptadecanoyl-sn-glycerol 3-phosphate | cytosol | 2.7.1.107 | - | -
isotetradecanoyl-Diacylglycerol kinase | ATP + 1,2-Diisotetradecanoyl-sn-glycerol → ADP + 1,2-diisotetradecanoyl-sn-glycerol 3-phosphate | cytosol | 2.7.1.107 | - | -
isopentadecanoyl-Diacylglycerol kinase | ATP + 1,2-Diisopentadecanoyl-sn-glycerol → ADP + 1,2-diisopentadecanoyl-sn-glycerol 3-phosphate | cytosol | 2.7.1.107 | - | -
anteisopentadecanoyl-Diacylglycerol kinase | ATP + 1,2-Dianteisopentadecanoyl-sn-glycerol → ADP + 1,2-dianteisopentadecanoyl-sn-glycerol 3-phosphate | cytosol | 2.7.1.107 | - | -
isohexadecanoyl-Diacylglycerol kinase | ATP + 1,2-Diisohexadecanoyl-sn-glycerol → ADP + 1,2-diisohexadecanoyl-sn-glycerol 3-phosphate | cytosol | 2.7.1.107 | - | -
palmitoyl-lipoteichoic acid synthesis (n=24), linked, unsubstituted | 24 CDPglycerol + Diglucosyl-1,2 dipalmitoylglycerol → 24 CMP + Palmitoyllipoteichoic acid (n=24), linked, unsubstituted | cytosol | 2.7.8.12 | - | -
myristoyl-lipoteichoic acid synthesis (n=24), linked, unsubstituted | 24 CDPglycerol + Diglucosyl-1,2 dimyristoylglycerol → 24 CMP + Myristoyllipoteichoic acid (n=24), linked, unsubstituted | cytosol | 2.7.8.12 | - | -
stearoyl-lipoteichoic acid synthesis (n=24), linked, unsubstituted | 24 CDPglycerol + Diglucosyl-1,2 distearoylglycerol → 24 CMP + Stearoyllipoteichoic acid (n=24), linked, unsubstituted | cytosol | 2.7.8.12 | - | -
isoheptadecanoyl-lipoteichoic acid synthesis (n=24), linked, unsubstituted | 24 CDPglycerol + Diglucosyl-1,2 diisoheptadecanoylglycerol → 24 CMP + Isoheptadecanoyllipoteichoic acid (n=24), linked, unsubstituted | cytosol | 2.7.8.12 | - | -
anteisoheptadecanoyl-lipoteichoic acid synthesis (n=24), linked, unsubstituted | 24 CDPglycerol + Diglucosyl-1,2 dianteisoheptadecanoylglycerol → 24 CMP + Anteisoheptadecanoyllipoteichoic acid (n=24), linked, unsubstituted | cytosol | 2.7.8.12 | - | -
isotetradecanoyl-lipoteichoic acid synthesis (n=24), linked, unsubstituted | 24 CDPglycerol + Diglucosyl-1,2 diisotetradecanoylglycerol → 24 CMP + Isotetradecanoyllipoteichoic acid (n=24), linked, unsubstituted | cytosol | 2.7.8.12 | - | -
isopentadecanoyl-lipoteichoic acid synthesis (n=24), linked, unsubstituted | 24 CDPglycerol + Diglucosyl-1,2 diisopentadecanoylglycerol → 24 CMP + Isopentadecanoyllipoteichoic acid (n=24), linked, unsubstituted | cytosol | 2.7.8.12 | - | -
anteisopentadecanoyl-lipoteichoic acid synthesis (n=24), linked, unsubstituted | 24 CDPglycerol + Diglucosyl-1,2 dianteisopentadecanoylglycerol → 24 CMP + Anteisopentadecanoyllipoteichoic acid (n=24), linked, unsubstituted | cytosol | 2.7.8.12 | - | -
isohexadecanoyl-lipoteichoic acid synthesis (n=24), linked, unsubstituted | 24 CDPglycerol + Diglucosyl-1,2 diisohexadecanoylglycerol → 24 CMP + Isohexadecanoyllipoteichoic acid (n=24), linked, unsubstituted | cytosol | 2.7.8.12 | - | -
S-Adenosyl-L-methionine:tRNA (guanine-N1-)-methyltransferase | S-Adenosyl-L-methionine + tRNA guanine → S-Adenosyl-homocysteine + H+ + tRNA containing N1-methylguanine | cytosol | 2.1.1.31 | - | -
S-Adenosyl-L-methionine:tRNA (guanine-N7-)-methyltransferase | S-Adenosyl-L-methionine + tRNA guanine → S-Adenosyl-homocysteine + tRNA containing N7-methylguanine | cytosol | 2.1.1.33 | - | -
rxn11599 | H2O + Penicillin G → H+ + Benzylpenicilloic acid | cytosol | 3.5.2.6 | - | -
4-(phosphonooxy)threonine:NAD oxidoreductase | NAD + 4-(Phosphonooxy)-threonine ⇌ NADH + CO2 + 3-Amino-2-oxopropyl phosphate | cytosol | 1.1.1.262 | - | -
ferrochelatase | Fe2+ + Protoporphyrin ⇌ Heme + 2 H+ | cytosol | - | - | -
adenine phosphoribosyltransferase | PPi + AICAR ⇌ PRPP + C04051 | cytosol | 2.4.2.7 | - | -
3-Hydroxybutyryl-CoA-hydratase | H2O + Crotonyl-CoA ⇌ 3-Hydroxybutyryl-CoA | cytosol | - | - | -
3-Hydroxybutyryl-CoA-reductase | NAD + 3-Hydroxybutyryl-CoA ⇌ NADH + H+ + Acetoacetyl-CoA | cytosol | - | - | -
ferredoxin-NADP reductase | NADP + H+ + ferrodoxin (reduced form 4:2) ⇌ NADPH + ferrodoxin (oxidized form 4:2) | cytosol | 1.18.1.2 | - | -
proline oxidase | L-Proline + Ubiquinone-8 → H+ + 1-Pyrroline-5-carboxylate + Ubiquinol-8 | cytosol | 1.5.1.2 | - | -
Peptidoglycan subunit synthesis | 2 Undecaprenyl-diphospho-N-acetylmuramoyl--N-acetylglucosamine-L-ala-D-glu-meso-2-6-diaminopimeloyl-D-ala-D-ala → 2 H+ + 2 Bactoprenyl diphosphate + two linked disacharide pentapeptide murein units (uncrosslinked, middle of chain) | cytosol | - | - | -
ATP:N-acetyl-D-hexosamine 1-phosphotransferase | ATP + N-Acetyl-D-hexosamine ⇌ ADP + N-Acetyl-alpha-D-hexosamine 1-phosphate | cytosol | 2.7.1.162 | - | -
[enzyme]-S-sulfanylcysteine:tRNA-uridine sulfurtransferase(ATP-hydrolysing) | ATP + tRNA uridine + C15812 ⇌ PPi + AMP + C15811 + tRNA containing s2U | cytosol | 2.8.1.4 | - | -
Alditol:NAD+ 1-oxidoreductase | NADH + H+ + Aldose → NAD + Alditol | cytosol | 1.1.1.21 | - | -
Alditol:NADP+ 1-oxidoreductase | NADP + Alditol ⇌ NADPH + H+ + Aldose | cytosol | 1.1.1.21 | - | -
Dolichyl-phosphate-D-mannose:protein O-D-mannosyltransferase | Dolichyl phosphate + O-D-Mannosylprotein → H+ + Protein + Dolichyl phosphate D-mannose | cytosol | 2.4.1.109 | - | -
Dolichyl-phosphate-D-mannose:protein O-D-mannosyltransferase | Protein serine + Dolichyl phosphate D-mannose ⇌ Dolichyl phosphate + O-D-Mannosylprotein | cytosol | 2.4.1.109 | - | -